A KEGG organism pathway
Organism: Bifidobacterium animalis subsp. lactis V9 (Prokaryotes > Bacteria > Actinomycetota > Bifidobacterium)
Genes are placed on KEGG's reference pathway by orthology. The organism may not use every step.

[Reaction sequence 1]
(1) Pyruvate => (S)-2-Acetolactate. (S)-2-Acetolactate + CO2 <=> 2 Pyruvate (R00226, EC 2.2.1.6). Catalysed by acetolactate synthase I/II/III large subunit: BalV_0269; acetolactate synthase I/III small subunit: ilvH (BalV_0268).
(2) (S)-2-Acetolactate <=> 3-Hydroxy-3-methyl-2-oxobutanoic acid (R05071, EC 1.1.1.86). Catalysed by ketol-acid reductoisomerase: BalV_0144.
(3) 3-Hydroxy-3-methyl-2-oxobutanoic acid => (R)-2,3-Dihydroxy-3-methylbutanoate. (R)-2,3-Dihydroxy-3-methylbutanoate + NADP+ <=> 3-Hydroxy-3-methyl-2-oxobutanoic acid + NADPH + H+ (R04440, EC 1.1.1.86). Catalysed by ketol-acid reductoisomerase: BalV_0144.
Alternative to steps 2-3: (S)-2-Acetolactate => (R)-2,3-Dihydroxy-3-methylbutanoate. (R)-2,3-Dihydroxy-3-methylbutanoate + NADP+ <=> (S)-2-Acetolactate + NADPH + H+ (R04439, EC 1.1.1.86). Catalysed by ketol-acid reductoisomerase: BalV_0144.
(4) (R)-2,3-Dihydroxy-3-methylbutanoate => 3-Methyl-2-oxobutanoic acid. (R)-2,3-Dihydroxy-3-methylbutanoate <=> 3-Methyl-2-oxobutanoic acid + H2O (R04441, EC 4.2.1.9). Catalysed by dihydroxy-acid dehydratase: BalV_0606.
(5) 3-Methyl-2-oxobutanoic acid <=> L-Valine. L-Valine + 2-Oxoglutarate <=> 3-Methyl-2-oxobutanoic acid + L-Glutamate (R01214, EC 2.6.1.42). Catalysed by branched-chain amino acid aminotransferase: BalV_0863.
(6) New starting compound: 2-Oxobutanoate => (S)-2-Aceto-2-hydroxybutanoate. Pyruvate + 2-Oxobutanoate <=> (S)-2-Aceto-2-hydroxybutanoate + CO2 (R08648, EC 2.2.1.6). Catalysed by acetolactate synthase I/II/III large subunit: BalV_0269; acetolactate synthase I/III small subunit: ilvH.
(7) (S)-2-Aceto-2-hydroxybutanoate <=> (R)-3-Hydroxy-3-methyl-2-oxopentanoate (R05069, EC 1.1.1.86). Catalysed by ketol-acid reductoisomerase: BalV_0144.
(8) (R)-3-Hydroxy-3-methyl-2-oxopentanoate => (R)-2,3-Dihydroxy-3-methylpentanoate. (R)-2,3-Dihydroxy-3-methylpentanoate + NADP+ <=> (R)-3-Hydroxy-3-methyl-2-oxopentanoate + NADPH + H+ (R05068, EC 1.1.1.86). Catalysed by ketol-acid reductoisomerase: BalV_0144.
(9) (R)-2,3-Dihydroxy-3-methylpentanoate => (S)-3-Methyl-2-oxopentanoic acid. (R)-2,3-Dihydroxy-3-methylpentanoate <=> (S)-3-Methyl-2-oxopentanoic acid + H2O (R05070, EC 4.2.1.9). Catalysed by dihydroxy-acid dehydratase: BalV_0606.
(10) (S)-3-Methyl-2-oxopentanoic acid <=> L-Isoleucine. L-Isoleucine + 2-Oxoglutarate <=> (S)-3-Methyl-2-oxopentanoic acid + L-Glutamate (R02199, EC 2.6.1.42). Catalysed by branched-chain amino acid aminotransferase: BalV_0863.

[Reaction sequence 2]
(1) L-Aspartate => 4-Phospho-L-aspartate. ATP + L-Aspartate <=> ADP + 4-Phospho-L-aspartate (R00480, EC 2.7.2.4). Catalysed by aspartate kinase: BalV_0208.
(2) 4-Phospho-L-aspartate => L-Aspartate 4-semialdehyde. L-Aspartate 4-semialdehyde + Orthophosphate + NADP+ <=> 4-Phospho-L-aspartate + NADPH + H+ (R02291, EC 1.2.1.11). Catalysed by aspartate-semialdehyde dehydrogenase: BalV_0210.
(3) L-Aspartate 4-semialdehyde => (2S,4S)-4-Hydroxy-2,3,4,5-tetrahydrodipicolinate. L-Aspartate 4-semialdehyde + Pyruvate <=> (2S,4S)-4-Hydroxy-2,3,4,5-tetrahydrodipicolinate + H2O (R10147, EC 4.3.3.7). Catalysed by 4-hydroxy-tetrahydrodipicolinate synthase: BalV_1286.
(4) (2S,4S)-4-Hydroxy-2,3,4,5-tetrahydrodipicolinate => 2,3,4,5-Tetrahydrodipicolinate. 2,3,4,5-Tetrahydrodipicolinate + NAD+ + H2O <=> (2S,4S)-4-Hydroxy-2,3,4,5-tetrahydrodipicolinate + NADH + H+ (R04198, EC 1.17.1.8). Catalysed by 4-hydroxy-tetrahydrodipicolinate reductase: BalV_1287. Alternatively: 2,3,4,5-Tetrahydrodipicolinate + NADP+ + H2O <=> (2S,4S)-4-Hydroxy-2,3,4,5-tetrahydrodipicolinate + NADPH + H+ (R04199, EC 1.17.1.8). Catalysed by 4-hydroxy-tetrahydrodipicolinate reductase: BalV_1287.
(5) 2,3,4,5-Tetrahydrodipicolinate => N-Succinyl-2-L-amino-6-oxoheptanedioate. Succinyl-CoA + 2,3,4,5-Tetrahydrodipicolinate + H2O <=> CoA + N-Succinyl-2-L-amino-6-oxoheptanedioate (R04365, EC 2.3.1.117). Catalysed by 2,3,4,5-tetrahydropyridine-2,6-dicarboxylate N-succinyltransferase: BalV_0517.
(6) N-Succinyl-2-L-amino-6-oxoheptanedioate => N-Succinyl-LL-2,6-diaminoheptanedioate. N-Succinyl-LL-2,6-diaminoheptanedioate + 2-Oxoglutarate <=> N-Succinyl-2-L-amino-6-oxoheptanedioate + L-Glutamate (R04475, EC 2.6.1.17). Catalysed by acetylornithine/N-succinyldiaminopimelate aminotransferase: BalV_0699.
(7) N-Succinyl-LL-2,6-diaminoheptanedioate => LL-2,6-Diaminoheptanedioate. N-Succinyl-LL-2,6-diaminoheptanedioate + H2O <=> Succinate + LL-2,6-Diaminoheptanedioate (R02734, EC 3.5.1.18). Catalysed by succinyl-diaminopimelate desuccinylase: BalV_0291.
(8) LL-2,6-Diaminoheptanedioate <=> meso-2,6-Diaminoheptanedioate (R02735, EC 5.1.1.7). Catalysed by diaminopimelate epimerase: BalV_1225.
(9) meso-2,6-Diaminoheptanedioate => L-Lysine. meso-2,6-Diaminoheptanedioate <=> L-Lysine + CO2 (R00451, EC 4.1.1.20). Catalysed by diaminopimelate decarboxylase: BalV_1373.

[Reaction sequence 3 (genes listed for only part of it)]
(1) L-Aspartate => 4-Phospho-L-aspartate. Reaction R00480 (BalV_0208), as in step 1 of reaction sequence 2.
(2) 4-Phospho-L-aspartate => L-Aspartate 4-semialdehyde. Reaction R02291 (BalV_0210), as in step 2 of reaction sequence 2.
(3) L-Aspartate 4-semialdehyde => L-Homoserine. L-Homoserine + NAD+ <=> L-Aspartate 4-semialdehyde + NADH + H+ (R01773, EC 1.1.1.3). Catalysed by homoserine dehydrogenase: BalV_1372. Alternatively: L-Homoserine + NADP+ <=> L-Aspartate 4-semialdehyde + NADPH + H+ (R01775, EC 1.1.1.3). Catalysed by homoserine dehydrogenase: BalV_1372.
(4) L-Homoserine => O-Succinyl-L-homoserine. Succinyl-CoA + L-Homoserine <=> CoA + O-Succinyl-L-homoserine (R01777, EC 2.3.1.46). Catalysed by homoserine O-succinyltransferase/O-acetyltransferase: BalV_1392.
(5) O-Succinyl-L-homoserine => L-Cystathionine. O-Succinyl-L-homoserine + L-Cysteine <=> L-Cystathionine + Succinate (R03260, EC 2.5.1.48). Catalysed by cystathionine gamma-synthase: BalV_0540.
(6) From the product of step 3: L-Homoserine => O-Phospho-L-homoserine. ATP + L-Homoserine <=> ADP + O-Phospho-L-homoserine (R01771, EC 2.7.1.39). Catalysed by homoserine kinase: BalV_1371.
(7) O-Phospho-L-homoserine => L-Cystathionine. Reaction R13363. No gene is listed for this step.
(8) L-Cystathionine => L-Homocysteine. L-Cystathionine + H2O <=> L-Homocysteine + Ammonia + Pyruvate (R01286, EC 4.4.1.13). Catalysed by cysteine-S-conjugate beta-lyase: BalV_0416; cysteine-S-conjugate beta-lyase: BalV_0915, BalV_1035.
(9) L-Homocysteine => L-Methionine. 5-Methyltetrahydropteroyltri-L-glutamate + L-Homocysteine <=> Tetrahydropteroyltri-L-glutamate + L-Methionine (R04405, EC 2.1.1.14). Catalysed by 5-methyltetrahydropteroyltriglutamate--homocysteine methyltransferase: BalV_0850.

[Reaction sequence 4]
(1) Glycerone phosphate <=> D-Glyceraldehyde 3-phosphate. D-Glyceraldehyde 3-phosphate <=> Glycerone phosphate (R01015, EC 5.3.1.1). Catalysed by triosephosphate isomerase (TIM): BalV_0816.
(2) D-Glyceraldehyde 3-phosphate <=> 3-Phospho-D-glyceroyl phosphate. D-Glyceraldehyde 3-phosphate + Orthophosphate + NAD+ <=> 3-Phospho-D-glyceroyl phosphate + NADH + H+ (R01061, EC 1.2.1.12). Catalysed by glyceraldehyde 3-phosphate dehydrogenase (phosphorylating): BalV_1126.
(3) 3-Phospho-D-glyceroyl phosphate <=> 3-Phospho-D-glycerate. ATP + 3-Phospho-D-glycerate <=> ADP + 3-Phospho-D-glyceroyl phosphate (R01512, EC 2.7.2.3). Catalysed by phosphoglycerate kinase: pgk (BalV_0817).
(4) 3-Phospho-D-glycerate <=> 2-Phospho-D-glycerate. 2-Phospho-D-glycerate <=> 3-Phospho-D-glycerate (R01518, EC 5.4.2.11). Catalysed by 2,3-bisphosphoglycerate-dependent phosphoglycerate mutase: BalV_0428, BalV_0725.
(5) 2-Phospho-D-glycerate <=> Phosphoenolpyruvate. 2-Phospho-D-glycerate <=> Phosphoenolpyruvate + H2O (R00658, EC 4.2.1.11). Catalysed by enolase 1/2/3: BalV_0979.
(6) Phosphoenolpyruvate => Pyruvate. ATP + Pyruvate <=> ADP + Phosphoenolpyruvate (R00200, EC 2.7.1.40). Catalysed by pyruvate kinase: BalV_0947.

[Reaction sequence 5]
(1) L-Glutamate => N-Acetyl-L-glutamate. Acetyl-CoA + L-Glutamate <=> CoA + N-Acetyl-L-glutamate (R00259, EC 2.3.1.1). Catalysed by glutamate N-acetyltransferase / amino-acid N-acetyltransferase: argJ (BalV_0697); N-acetylglutamate synthase: BalV_0839.
(2) N-Acetyl-L-glutamate => N-Acetyl-L-glutamate 5-phosphate. ATP + N-Acetyl-L-glutamate <=> ADP + N-Acetyl-L-glutamate 5-phosphate (R02649, EC 2.7.2.8). Catalysed by acetylglutamate kinase: BalV_0698.
(3) N-Acetyl-L-glutamate 5-phosphate => N-Acetyl-L-glutamate 5-semialdehyde. N-Acetyl-L-glutamate 5-semialdehyde + Orthophosphate + NADP+ <=> N-Acetyl-L-glutamate 5-phosphate + NADPH + H+ (R03443, EC 1.2.1.38). Catalysed by N-acetyl-gamma-glutamyl-phosphate reductase: argC (BalV_0696).
(4) N-Acetyl-L-glutamate 5-semialdehyde => N-Acetylornithine. N-Acetylornithine + 2-Oxoglutarate <=> N-Acetyl-L-glutamate 5-semialdehyde + L-Glutamate (R02283, EC 2.6.1.11). Catalysed by acetylornithine/N-succinyldiaminopimelate aminotransferase: BalV_0699.
(5) N-Acetylornithine => L-Ornithine. N-Acetylornithine + L-Glutamate <=> L-Ornithine + N-Acetyl-L-glutamate (R02282, EC 2.3.1.35). Catalysed by glutamate N-acetyltransferase / amino-acid N-acetyltransferase: argJ.

[Reaction sequence 6]
(1) D-Fructose 6-phosphate + D-Glyceraldehyde 3-phosphate <=> D-Erythrose 4-phosphate + D-Xylulose 5-phosphate (R01067, EC 2.2.1.1). Catalysed by transketolase: BalV_0808.
(2) D-Erythrose 4-phosphate + D-Fructose 6-phosphate <=> Sedoheptulose 7-phosphate + D-Glyceraldehyde 3-phosphate. Sedoheptulose 7-phosphate + D-Glyceraldehyde 3-phosphate <=> D-Erythrose 4-phosphate + D-Fructose 6-phosphate (R08575, EC 2.2.1.2). Catalysed by transaldolase: BalV_0809.
(3) Sedoheptulose 7-phosphate + D-Glyceraldehyde 3-phosphate <=> D-Ribose 5-phosphate + D-Xylulose 5-phosphate (R01641, EC 2.2.1.1). Catalysed by transketolase: BalV_0808.
(4) D-Xylulose 5-phosphate <=> D-Ribulose 5-phosphate. D-Ribulose 5-phosphate <=> D-Xylulose 5-phosphate (R01529, EC 5.1.3.1). Catalysed by ribulose-phosphate 3-epimerase: BalV_0763.
(5) D-Ribulose 5-phosphate <=> D-Ribose 5-phosphate. D-Ribose 5-phosphate <=> D-Ribulose 5-phosphate (R01056, EC 5.3.1.6). Catalysed by ribose 5-phosphate isomerase A: BalV_0404.

[Reaction sequence 7]
(1) 3-Phospho-D-glycerate <=> 3-Phosphonooxypyruvate. 3-Phospho-D-glycerate + NAD+ <=> 3-Phosphonooxypyruvate + NADH + H+ (R01513, EC 1.1.1.95). Catalysed by D-3-phosphoglycerate dehydrogenase / 2-oxoglutarate reductase: BalV_1173.
(2) 3-Phosphonooxypyruvate <=> O-Phospho-L-serine. O-Phospho-L-serine + 2-Oxoglutarate <=> 3-Phosphonooxypyruvate + L-Glutamate (R04173, EC 2.6.1.52). Catalysed by phosphoserine aminotransferase: BalV_0433.
(3) O-Phospho-L-serine => L-Serine. O-Phospho-L-serine + H2O <=> L-Serine + Orthophosphate (R00582, EC 3.1.3.3). Catalysed by phosphoserine phosphatase: BalV_0612.

[Reaction sequence 8]
(1) Oxaloacetate + Acetyl-CoA => Citrate. Citrate + CoA <=> Acetyl-CoA + H2O + Oxaloacetate (R00351, EC 2.3.3.1). Catalysed by citrate synthase: BalV_0515.
(2) Citrate => Isocitrate. Citrate <=> cis-Aconitate + H2O (R01325, EC 4.2.1.3). Catalysed by aconitate hydratase A / 2-methylisocitrate dehydratase: BalV_1098. Then: Isocitrate <=> cis-Aconitate + H2O (R01900, EC 4.2.1.3). Catalysed by aconitate hydratase A / 2-methylisocitrate dehydratase: BalV_1098. Alternatively: Citrate <=> Isocitrate (R01324, EC 4.2.1.3). Catalysed by aconitate hydratase A / 2-methylisocitrate dehydratase: BalV_1098.
(3) Isocitrate => 2-Oxoglutarate. Isocitrate + NADP+ <=> Oxalosuccinate + NADPH + H+ (R01899, EC 1.1.1.42). Catalysed by isocitrate dehydrogenase: BalV_0740. Then: Oxalosuccinate <=> 2-Oxoglutarate + CO2 (R00268, EC 1.1.1.42). Catalysed by isocitrate dehydrogenase: BalV_0740. Alternatively: Isocitrate + NADP+ <=> 2-Oxoglutarate + CO2 + NADPH + H+ (R00267, EC 1.1.1.42). Catalysed by isocitrate dehydrogenase: BalV_0740.

[Reaction sequence 9]
(1) L-Glutamate => L-Glutamyl 5-phosphate. ATP + L-Glutamate <=> ADP + L-Glutamyl 5-phosphate (R00239, EC 2.7.2.11). Catalysed by glutamate 5-kinase: BalV_0296.
(2) L-Glutamyl 5-phosphate => L-Glutamate 5-semialdehyde. L-Glutamate 5-semialdehyde + Orthophosphate + NADP+ <=> L-Glutamyl 5-phosphate + NADPH + H+ (R03313, EC 1.2.1.41). Catalysed by glutamate-5-semialdehyde dehydrogenase: BalV_0716.
(3) L-Glutamate 5-semialdehyde => (S)-1-Pyrroline-5-carboxylate. L-Glutamate 5-semialdehyde <=> (S)-1-Pyrroline-5-carboxylate + H2O (R03314). Non-enzymatic.
(4) (S)-1-Pyrroline-5-carboxylate => L-Proline. L-Proline + NADP+ <=> (S)-1-Pyrroline-5-carboxylate + NADPH + H+ (R01251, EC 1.5.1.2). Catalysed by pyrroline-5-carboxylate reductase: BalV_1016.

[Reaction sequence 10]
(1) Carbamoyl phosphate + L-Ornithine => L-Citrulline. Carbamoyl phosphate + L-Ornithine <=> Orthophosphate + L-Citrulline (R01398, EC 2.1.3.3). Catalysed by ornithine carbamoyltransferase: BalV_0700.
(2) L-Citrulline + L-Aspartate => N-(L-Arginino)succinate. ATP + L-Citrulline + L-Aspartate <=> AMP + Diphosphate + N-(L-Arginino)succinate (R01954, EC 6.3.4.5). Catalysed by argininosuccinate synthase: BalV_0702.
(3) N-(L-Arginino)succinate => L-Arginine + Fumarate. N-(L-Arginino)succinate <=> Fumarate + L-Arginine (R01086, EC 4.3.2.1). Catalysed by argininosuccinate lyase: BalV_0703.

[Reaction sequence 11 (genes listed for only part of it)]
(1) 5-Phospho-alpha-D-ribose 1-diphosphate => 1-(5-Phospho-D-ribosyl)-ATP. 1-(5-Phospho-D-ribosyl)-ATP + Diphosphate <=> ATP + 5-Phospho-alpha-D-ribose 1-diphosphate (R01071, EC 2.4.2.17). Catalysed by ATP phosphoribosyltransferase: hisG (BalV_0765).
(2) 1-(5-Phospho-D-ribosyl)-ATP => Phosphoribosyl-AMP. 1-(5-Phospho-D-ribosyl)-ATP + H2O <=> Phosphoribosyl-AMP + Diphosphate (R04035, EC 3.6.1.31). Catalysed by phosphoribosyl-ATP pyrophosphohydrolase: hisE (BalV_0764).
(3) Phosphoribosyl-AMP => 5-(5-Phospho-D-ribosylaminoformimino)-1-(5-phosphoribosyl)-imidazole-4-carboxamide. Phosphoribosyl-AMP + H2O <=> 5-(5-Phospho-D-ribosylaminoformimino)-1-(5-phosphoribosyl)-imidazole-4-carboxamide (R04037, EC 3.5.4.19). Catalysed by phosphoribosyl-AMP cyclohydrolase: hisI (BalV_0755).
(4) 5-(5-Phospho-D-ribosylaminoformimino)-1-(5-phosphoribosyl)-imidazole-4-carboxamide <=> N-(5'-Phospho-D-1'-ribulosylformimino)-5-amino-1-(5''-phospho-D-ribosyl)-4-imidazolecarboxamide (R04640, EC 5.3.1.16). Catalysed by phosphoribosyl isomerase A: BalV_1184.
(5) N-(5'-Phospho-D-1'-ribulosylformimino)-5-amino-1-(5''-phospho-D-ribosyl)-4-imidazolecarboxamide => D-erythro-1-(Imidazol-4-yl)glycerol 3-phosphate. N-(5'-Phospho-D-1'-ribulosylformimino)-5-amino-1-(5''-phospho-D-ribosyl)-4-imidazolecarboxamide + L-Glutamine <=> D-erythro-1-(Imidazol-4-yl)glycerol 3-phosphate + 1-(5'-Phosphoribosyl)-5-amino-4-imidazolecarboxamide + L-Glutamate (R04558, EC 4.3.2.10). Catalysed by imidazole glycerol-phosphate synthase subunit HisF: BalV_0754; imidazole glycerol-phosphate synthase subunit HisH: hisH (BalV_1185).
(6) D-erythro-1-(Imidazol-4-yl)glycerol 3-phosphate => 3-(Imidazol-4-yl)-2-oxopropyl phosphate. D-erythro-1-(Imidazol-4-yl)glycerol 3-phosphate <=> 3-(Imidazol-4-yl)-2-oxopropyl phosphate + H2O (R03457, EC 4.2.1.19). Catalysed by imidazoleglycerol-phosphate dehydratase: BalV_1187.
(7) 3-(Imidazol-4-yl)-2-oxopropyl phosphate => L-Histidinol phosphate. L-Histidinol phosphate + 2-Oxoglutarate <=> 3-(Imidazol-4-yl)-2-oxopropyl phosphate + L-Glutamate (R03243, EC 2.6.1.9). Catalysed by histidinol-phosphate aminotransferase: BalV_1188.
(8) L-Histidinol phosphate => L-Histidinol. Reaction R03013. No gene is listed for this step.
(9) L-Histidinol => L-Histidinal. L-Histidinol + NAD+ <=> L-Histidinal + NADH + H+ (R03012, EC 1.1.1.23). Catalysed by histidinol dehydrogenase: hisD (BalV_1189).
(10) L-Histidinal => L-Histidine. L-Histidinal + H2O + NAD+ <=> L-Histidine + NADH + H+ (R01163, EC 1.1.1.23). Catalysed by histidinol dehydrogenase: hisD.

[Reaction sequence 12 (genes listed for only part of it)]
(1) Phosphoenolpyruvate + D-Erythrose 4-phosphate => 2-Dehydro-3-deoxy-D-arabino-heptonate 7-phosphate. Phosphoenolpyruvate + D-Erythrose 4-phosphate + H2O <=> 2-Dehydro-3-deoxy-D-arabino-heptonate 7-phosphate + Orthophosphate (R01826, EC 2.5.1.54). Catalysed by 3-deoxy-7-phosphoheptulonate synthase: BalV_0326, BalV_0328.
(2) 2-Dehydro-3-deoxy-D-arabino-heptonate 7-phosphate => 3-Dehydroquinate. 2-Dehydro-3-deoxy-D-arabino-heptonate 7-phosphate <=> 3-Dehydroquinate + Orthophosphate (R03083, EC 4.2.3.4). Catalysed by shikimate kinase / 3-dehydroquinate synthase: aroB (BalV_0899).
(3) 3-Dehydroquinate => 3-Dehydroshikimate. 3-Dehydroquinate <=> 3-Dehydroshikimate + H2O (R03084, EC 4.2.1.10). Catalysed by 3-dehydroquinate dehydratase II: BalV_0898.
(4) 3-Dehydroshikimate => Shikimate. Reaction R02413. No gene is listed for this step.
(5) Shikimate => Shikimate 3-phosphate. ATP + Shikimate <=> ADP + Shikimate 3-phosphate (R02412, EC 2.7.1.71). Catalysed by shikimate kinase / 3-dehydroquinate synthase: aroB.
(6) Shikimate 3-phosphate => 5-O-(1-Carboxyvinyl)-3-phosphoshikimate. Phosphoenolpyruvate + Shikimate 3-phosphate <=> Orthophosphate + 5-O-(1-Carboxyvinyl)-3-phosphoshikimate (R03460, EC 2.5.1.19). Catalysed by 3-phosphoshikimate 1-carboxyvinyltransferase: BalV_0939.
(7) 5-O-(1-Carboxyvinyl)-3-phosphoshikimate => Chorismate. 5-O-(1-Carboxyvinyl)-3-phosphoshikimate <=> Chorismate + Orthophosphate (R01714, EC 4.2.3.5). Catalysed by chorismate synthase: BalV_0900.

[Reaction sequence 13]
(1) Chorismate <=> Prephenate (R01715, EC 5.4.99.5). Catalysed by chorismate mutase: BalV_1421; chorismate mutase / prephenate dehydratase: BalV_1115.
(2) Prephenate => Phenylpyruvate. Prephenate <=> Phenylpyruvate + H2O + CO2 (R01373, EC 4.2.1.51). Catalysed by chorismate mutase / prephenate dehydratase: BalV_1115.
(3) Phenylpyruvate => L-Phenylalanine. L-Phenylalanine + 2-Oxoglutarate <=> Phenylpyruvate + L-Glutamate (R00694, EC 2.6.1.1, 2.6.1.9). Catalysed by aspartate aminotransferase: BalV_0297; histidinol-phosphate aminotransferase: BalV_1188; aspartate aminotransferase: BalV_0248.

[Reaction sequence 14]
(1) Chorismate => Prephenate. Reaction R01715 (BalV_1421, BalV_1115), as in step 1 of reaction sequence 13.
(2) Prephenate => 3-(4-Hydroxyphenyl)pyruvate. Prephenate + NAD+ <=> 3-(4-Hydroxyphenyl)pyruvate + CO2 + NADH + H+ (R01728, EC 1.3.1.12). Catalysed by prephenate dehydrogenase: BalV_1114.
(3) 3-(4-Hydroxyphenyl)pyruvate => L-Tyrosine. L-Tyrosine + 2-Oxoglutarate <=> 3-(4-Hydroxyphenyl)pyruvate + L-Glutamate (R00734, EC 2.6.1.1, 2.6.1.9). Catalysed by aspartate aminotransferase: BalV_0297; histidinol-phosphate aminotransferase: BalV_1188; aspartate aminotransferase: BalV_0248.

[Reaction sequence 15 (genes listed for only part of it)]
(1) Pyruvate => (R)-2-Methylmalate. Reaction R07399. No gene is listed for this step.
(2) (R)-2-Methylmalate => 2-Methylmaleate. (R)-2-Methylmalate <=> 2-Methylmaleate + H2O (R03896, EC 4.2.1.35). Catalysed by 3-isopropylmalate/(R)-2-methylmalate dehydratase large subunit: BalV_0234; 3-isopropylmalate/(R)-2-methylmalate dehydratase small subunit: BalV_0235.
(3) 2-Methylmaleate => D-erythro-3-Methylmalate. 2-Methylmaleate + H2O <=> D-erythro-3-Methylmalate (R03898, EC 4.2.1.35). Catalysed by 3-isopropylmalate/(R)-2-methylmalate dehydratase large subunit: BalV_0234; 3-isopropylmalate/(R)-2-methylmalate dehydratase small subunit: BalV_0235.
(4) D-erythro-3-Methylmalate => 2-Oxobutanoate. 2-Oxobutanoate + CO2 + NADH + H+ <=> D-erythro-3-Methylmalate + NAD+ (R00994, EC 1.1.1.85). Catalysed by 3-isopropylmalate dehydrogenase: BalV_1319.

[Reaction sequence 16 (genes listed for only part of it)]
(1) L-Methionine => S-Adenosyl-L-methionine. Orthophosphate + Diphosphate + S-Adenosyl-L-methionine <=> ATP + L-Methionine + H2O (R00177, EC 2.5.1.6). Catalysed by S-adenosylmethionine synthetase: BalV_0608.
(2) S-Adenosyl-L-methionine => S-Adenosyl-L-homocysteine. Reaction R10404. No gene is listed for this step.
(3) S-Adenosyl-L-homocysteine => S-Ribosyl-L-homocysteine. S-Adenosyl-L-homocysteine + H2O <=> S-Ribosyl-L-homocysteine + Adenine (R00194, EC 3.2.2.9). Catalysed by adenosylhomocysteine nucleosidase: BalV_0329.
(4) S-Ribosyl-L-homocysteine => L-Homocysteine. S-Ribosyl-L-homocysteine <=> (S)-4,5-Dihydroxypentane-2,3-dione + L-Homocysteine (R01291, EC 4.4.1.21). Catalysed by S-ribosylhomocysteine lyase: BalV_0561.
(5) L-Homocysteine => L-Cystathionine. Reaction R10305. No gene is listed for this step.
(6) L-Cystathionine => L-Cysteine. Reaction R01001. No gene is listed for this step.

[Further reactions]
L-Threonine => 2-Oxobutanoate. L-Threonine <=> 2-Oxobutanoate + Ammonia (R00996, EC 4.3.1.19). Catalysed by threonine dehydratase: BalV_1534.
Chorismate => Anthranilate. Chorismate + Ammonia <=> Anthranilate + Pyruvate + H2O (R00985, EC 4.1.3.27). Catalysed by anthranilate synthase component I: BalV_0756.
Chorismate => Anthranilate. Chorismate + L-Glutamine <=> Anthranilate + Pyruvate + L-Glutamate (R00986, EC 4.1.3.27). Catalysed by anthranilate synthase component I: BalV_0756.
Anthranilate => N-(5-Phospho-D-ribosyl)anthranilate. N-(5-Phospho-D-ribosyl)anthranilate + Diphosphate <=> Anthranilate + 5-Phospho-alpha-D-ribose 1-diphosphate (R01073, EC 2.4.2.18). Catalysed by anthranilate phosphoribosyltransferase: trpD (BalV_1069).
N-(5-Phospho-D-ribosyl)anthranilate <=> 1-(2-Carboxyphenylamino)-1-deoxy-D-ribulose 5-phosphate (R03509, EC 5.3.1.24). Catalysed by phosphoribosyl isomerase A: BalV_1184.
Indoleglycerol phosphate => L-Tryptophan. L-Serine + Indoleglycerol phosphate <=> L-Tryptophan + D-Glyceraldehyde 3-phosphate + H2O (R02722, EC 4.2.1.20). Catalysed by tryptophan synthase alpha chain: trpA (BalV_0761); tryptophan synthase beta chain: BalV_0760.
O-Phospho-L-homoserine => L-Threonine. O-Phospho-L-homoserine + H2O <=> L-Threonine + Orthophosphate (R01466, EC 4.2.3.1). Catalysed by threonine synthase: BalV_0715.
D-Fructose 1,6-bisphosphate <=> D-Glyceraldehyde 3-phosphate. D-Fructose 1,6-bisphosphate <=> Glycerone phosphate + D-Glyceraldehyde 3-phosphate (R01068, EC 4.1.2.13). Catalysed by fructose-bisphosphate aldolase, class II: BalV_0124.
L-Arogenate => L-Phenylalanine. L-Arogenate <=> L-Phenylalanine + H2O + CO2 (R00691, EC 4.2.1.51). Catalysed by chorismate mutase / prephenate dehydratase: BalV_1115.
L-Serine + L-Homocysteine => L-Cystathionine. L-Serine + L-Homocysteine <=> L-Cystathionine + H2O (R01290, EC 4.2.1.22). Catalysed by cystathionine beta-synthase: BalV_0541.
D-Ribose 5-phosphate => 5-Phospho-alpha-D-ribose 1-diphosphate. ATP + D-Ribose 5-phosphate <=> AMP + 5-Phospho-alpha-D-ribose 1-diphosphate (R01049, EC 2.7.6.1). Catalysed by ribose-phosphate pyrophosphokinase: BalV_0719, BalV_1453.
3-Methyl-2-oxobutanoic acid => alpha-Isopropylmalate. alpha-Isopropylmalate + CoA <=> Acetyl-CoA + 3-Methyl-2-oxobutanoic acid + H2O (R01213, EC 2.3.3.13). Catalysed by 2-isopropylmalate synthase: BalV_0212.
alpha-Isopropylmalate => (2R,3S)-3-Isopropylmalate. (2R,3S)-3-Isopropylmalate <=> alpha-Isopropylmalate (R10170, EC 4.2.1.33). Catalysed by 3-isopropylmalate/(R)-2-methylmalate dehydratase large subunit: BalV_0234; 3-isopropylmalate/(R)-2-methylmalate dehydratase small subunit: BalV_0235.
(2R,3S)-3-Isopropylmalate => 4-Methyl-2-oxopentanoate. (2R,3S)-3-Isopropylmalate + NAD+ <=> 4-Methyl-2-oxopentanoate + CO2 + NADH + H+ (R10052, EC 1.1.1.85). Catalysed by 3-isopropylmalate dehydrogenase: BalV_1319.
L-Aspartate <=> Oxaloacetate. L-Aspartate + 2-Oxoglutarate <=> Oxaloacetate + L-Glutamate (R00355, EC 2.6.1.1). Catalysed by aspartate aminotransferase: BalV_0297; aspartate aminotransferase: BalV_0248.
L-Glutamate => L-Glutamine. ATP + L-Glutamate + Ammonia <=> ADP + Orthophosphate + L-Glutamine (R00253, EC 6.3.1.2). Catalysed by glutamine synthetase: BalV_0675, BalV_1182.
L-Glutamine => L-Glutamate. 2 L-Glutamate + NADP+ <=> L-Glutamine + 2-Oxoglutarate + NADPH + H+ (R00114, EC 1.4.1.13). Catalysed by glutamate synthase (NADPH) large chain: BalV_0858; glutamate synthase (NADPH) small chain: gltD (BalV_0857).
L-Threonine <=> Glycine. L-Threonine <=> Glycine + Acetaldehyde (R00751, EC 4.1.2.48). Catalysed by threonine aldolase: BalV_0592.
L-Serine => Pyruvate. L-Serine <=> Pyruvate + Ammonia (R00220, EC 4.3.1.17, 4.3.1.19). Catalysed by L-serine dehydratase: BalV_0974; threonine dehydratase: BalV_1534.
2-Oxoglutarate <=> L-Glutamate. L-Alanine + 2-Oxoglutarate <=> Pyruvate + L-Glutamate (R00258, EC 2.6.1.2). Catalysed by alanine-synthesizing transaminase: BalV_0668, BalV_0813.
(S)-1-Pyrroline-5-carboxylate => L-Proline. L-Proline + NAD+ <=> (S)-1-Pyrroline-5-carboxylate + NADH + H+ (R01248, EC 1.5.1.2). Catalysed by pyrroline-5-carboxylate reductase: BalV_1016.
L-Histidinol => L-Histidine. L-Histidinol + 2 NAD+ + H2O <=> L-Histidine + 2 NADH + 2 H+ (R01158, EC 1.1.1.23). Catalysed by histidinol dehydrogenase: hisD.
L-Leucine <=> 4-Methyl-2-oxopentanoate. L-Leucine + 2-Oxoglutarate <=> 4-Methyl-2-oxopentanoate + L-Glutamate (R01090, EC 2.6.1.42). Catalysed by branched-chain amino acid aminotransferase: BalV_0863.

Name of this pathway: Biosynthesis of amino acids - Bifidobacterium animalis subsp. lactis V9
KEGG pathway blv01230
Class: Pathway map

This map presents a modular architecture of the biosynthesis pathways of twenty amino acids, which may be viewed as consisting of the core part and its extensions. The core part is the KEGG module for conversion of three-carbon compounds from glyceraldehyde-3P to pyruvate, together with the pathways around serine and glycine. This KEGG module is the most conserved one in the KEGG MODULE database and is found in almost all the completely sequenced genomes. The extensions are the pathways containing the reaction modules RM001, RM033, RM032, and RM002 for biosynthesis of branched-chain amino acids (left) and basic amino acids (bottom), and the pathways for biosynthesis of histidine and aromatic amino acids (top right). It is interesting to note that the so-called essential amino acids that cannot be synthesized in human and other organisms generally appear in these extensions. Furthermore, the bottom extension of basic amino acids appears to be most divergent containing multiple pathways for lysine biosynthesis and multiple gene sets for arginine biosynthesis.

[Modules complete in this genome]
Valine/isoleucine biosynthesis, pyruvate => valine / 2-oxobutanoate => isoleucine (M00019)
Serine biosynthesis, glycerate-3P => serine (M00020)
Ornithine biosynthesis, glutamate => ornithine (M00028)
Citrate cycle, first carbon oxidation, oxaloacetate => 2-oxoglutarate (M00010)
Glycolysis, core module involving three-carbon compounds (M00002)
PRPP biosynthesis, ribose-5P => PRPP (M00005)
Pentose phosphate pathway, non-oxidative phase, fructose-6P => ribose-5P (M00007)
Proline biosynthesis, glutamate => proline (M00015)
Lysine biosynthesis, succinyl-DAP pathway, aspartate => lysine (M00016)
Methionine biosynthesis, aspartate => homoserine => methionine (M00017)
Threonine biosynthesis, aspartate => homoserine => threonine (M00018)
Isoleucine biosynthesis, threonine => 2-oxobutanoate => isoleucine (M00570)
Leucine biosynthesis, 2-oxoisovalerate => 2-oxoisocaproate (M00432)
Arginine biosynthesis, ornithine => arginine (M00844)
